One subsystem of Path2Models BMID000000141585, a genome-scale metabolic model of Corynebacterium pseudotuberculosis 316: 20 reactions and 17 genes.
The model assigns no subsystems; reactions are grouped by the KEGG pathway of their KEGG reaction, so a group may be only a fragment of its pathway. Arrows are two-way because the pipeline did not curate directions.

1. D-fructose-1,6-bisphosphate D-glyceraldehyde-3-phosphate-lyase (glycerone-phosphate-forming), EC 4.1.2.13
   D-fructofuranose 1,6-bisphosphate(4-) <=> D-glyceraldehyde 3-phosphate + glycerone phosphate  (intracellular)
   Genes: Cp316_1919
   KEGG R01068, R01070

2. 2-deoxy-D-ribose-5-phosphate acetaldehyde-lyase (D-glyceraldehyde-3-phosphate-forming), EC 4.1.2.4
   D-glyceraldehyde 3-phosphate + acetaldehyde <=> 2-deoxy-D-ribofuranose 5-phosphate(2-)  (intracellular)
   Genes: Cp316_0176
   KEGG R01066

3. R02750, EC 2.7.1.15
   H(+) + 2-deoxy-D-ribofuranose 5-phosphate(2-) + ADP <=> ATP + Deoxyribose  (intracellular)
   Genes: Cp316_0506
   KEGG R02750

4. Sedoheptulose-7-phosphate:D-glyceraldehyde-3-phosphate glycolaldehyde transferase, EC 2.2.1.1
   sedoheptulose 7-phosphate(2-) + D-glyceraldehyde 3-phosphate <=> D-xylulose 5-phosphate(2-) + D-ribose 5-phosphate  (intracellular)
   Genes: Cp316_1145
   KEGG R01641

5. ATP:D-ribose-5-phosphate diphosphotransferase, EC 2.7.6.1
   H(+) + AMP + 5-phosphoribosyl diphosphate <=> ATP + D-ribose 5-phosphate  (intracellular)
   Genes: Cp316_0728
   KEGG R01049

6. ATP:D-ribose 5-phosphotransferase, EC 2.7.1.15
   H(+) + ADP + D-ribose 5-phosphate <=> ATP + beta-D-ribose  (intracellular)
   Genes: Cp316_0506
   KEGG R01051

7. D-ribose-5-phosphate aldose-ketose-isomerase, EC 5.3.1.20, 5.3.1.6
   D-ribulose 5-phosphate(2-) <=> D-ribose 5-phosphate  (intracellular)
   Genes: Cp316_1645
   KEGG R01056

8. D-Ribose 1,5-phosphomutase, EC 5.4.2.2, 5.4.2.7
   alpha-D-ribose 1-phosphate(2-) <=> D-ribose 5-phosphate  (intracellular)
   Genes: Cp316_1741
   KEGG R01057

9. D-Ribulose-5-phosphate 3-epimerase, EC 5.1.3.1
   D-xylulose 5-phosphate(2-) <=> D-ribulose 5-phosphate(2-)  (intracellular)
   Genes: Cp316_1164
   KEGG R01529

10. 6-phospho-D-gluconate:NADP+ 2-oxidoreductase (decarboxylating), EC 1.1.1.-, 1.1.1.44
   CO(2) + D-ribulose 5-phosphate(2-) + NADPH <=> 6-phosphonatooxy-D-gluconate + NADP(+)  (intracellular)
   Genes: Cp316_1049
   KEGG R01528

11. 6-Phospho-D-glucono-1,5-lactone lactonohydrolase, EC 3.1.1.31
   H2O + 6-O-phosphono-D-glucono-1,5-lactone <=> H(+) + 6-phosphonatooxy-D-gluconate  (intracellular)
   Genes: Cp316_1149
   KEGG R02035

12. ATP:D-Gluconate 6-phosphotransferase, EC 2.7.1.12
   H(+) + 6-phosphonatooxy-D-gluconate + ADP <=> ATP + D-gluconate  (intracellular)
   Genes: Cp316_0152
   KEGG R01737

13. D-glucose-6-phosphate:NADP+ 1-oxidoreductase, EC 1.1.1.49
   H(+) + 6-O-phosphono-D-glucono-1,5-lactone + NADPH <=> NADP(+) + beta-D-glucose 6-phosphate(2-)  (intracellular)
   Genes: Cp316_1147
   KEGG R00835, R02736

14. alpha-D-Glucose 6-phosphate ketol-isomerase, EC 5.1.3.15, 5.3.1.9
   alpha-D-glucose 6-phosphate(2-) <=> beta-D-glucose 6-phosphate(2-)  (intracellular)
   Genes: Cp316_0661 or Cp316_2135
   KEGG R02739

15. D-Fructose 6-phosphate:D-glyceraldehyde-3-phosphate glycolaldehyde transferase, EC 2.2.1.1
   D-xylulose 5-phosphate(2-) + D-erythrose 4-phosphate(2-) <=> D-glyceraldehyde 3-phosphate + beta-D-fructofuranose 6-phosphate(2-)  (intracellular)
   Genes: Cp316_1145
   KEGG R01067, R01830

16. sedoheptulose-7-phosphate:D-glyceraldehyde-3-phosphate glyceronetransferase, EC 2.2.1.2
   D-erythrose 4-phosphate(2-) + beta-D-fructofuranose 6-phosphate(2-) <=> sedoheptulose 7-phosphate(2-) + D-glyceraldehyde 3-phosphate  (intracellular)
   Genes: Cp316_1146
   KEGG R01827, R08575

17. ATP:D-fructose-6-phosphate 1-phosphotransferase, EC 2.7.1.11
   H(+) + D-fructofuranose 1,6-bisphosphate(4-) + ADP <=> ATP + beta-D-fructofuranose 6-phosphate(2-)  (intracellular)
   Genes: Cp316_0910 or Cp316_0765
   KEGG R00756, R04779

18. D-Fructose-1,6-bisphosphate 1-phosphohydrolase, EC 3.1.3.11
   H2O + D-fructofuranose 1,6-bisphosphate(4-) <=> beta-D-fructofuranose 6-phosphate(2-) + phosphate  (intracellular)
   Genes: Cp316_0765 or Cp316_0910
   KEGG R00762, R04780

19. alpha-D-Glucose 6-phosphate ketol-isomerase, EC 5.3.1.9
   beta-D-fructofuranose 6-phosphate(2-) <=> alpha-D-glucose 6-phosphate(2-)  (intracellular)
   Genes: Cp316_0661
   KEGG R02740

20. ADP:D-fructose-6-phosphate 1-phosphotransferase, EC 2.7.1.146
   H(+) + AMP + D-fructofuranose 1,6-bisphosphate(4-) <=> ADP + beta-D-fructofuranose 6-phosphate(2-)  (intracellular)
   Genes: Cp316_0765 or Cp316_0910
   KEGG R05805, R09084

Genes: Cp316_1919, Cp316_0910, Cp316_0765, Cp316_0661, Cp316_2135, Cp316_0506, Cp316_0176, Cp316_0728, Cp316_1145, Cp316_1645, Cp316_1164, Cp316_1049, Cp316_1149, Cp316_1147, Cp316_0152, Cp316_1146, Cp316_1741

Subsystem: Pentose phosphate pathway